Fatty acid synthesis in Staphylococcus warneri SG1
Subsystem of EMBL GEMs Staphylococcus warneri SG1, a genome-scale metabolic model of Staphylococcus warneri SG1. It holds 4 reactions and 2 genes.
The model file names no subsystems; reactions are grouped by the subsystem or pathway that their identifiers have in BiGG, VMH, KEGG or MetaCyc, so a group may be only a fragment of its pathway.

reaction | equation | compartment | EC | gene rule | PMID
FASC181ACP: Fatty acid biosynthesis (n-C18:1) | 2 H+ + Malonyl-[acyl-carrier protein] + NADPH + Palmitoyl-ACP (n-C16:0ACP) => Acyl carrier protein + CO2 + H2O + NADP+ + Cis-octadec-11-enoyl-[acyl-carrier protein] (n-C18:1) | cytosol | - | - | -
KAS13: B-ketoacyl synthetase (octadecanoate) | Acetyl-CoA + 23 H+ + 8 Malonyl-CoA + 16 NADPH => 8 CO2 + 9 CoA + 7 H2O + 16 NADP+ + Octadecanoate (n-C18:0) | cytosol | 2.3.1.41 | fabF and D3P10_RS09495 | -
KAS17: B-ketoacyl synthetase (n-C18:1) | Acetyl-CoA + 22 H+ + 8 Malonyl-CoA + 15 NADPH => 8 CO2 + 9 CoA + 7 H2O + 15 NADP+ + Octadecenoate (n-C18:1) | cytosol | - | fabF and D3P10_RS09495 | -
KAS7: B-ketoacyl synthetase (n-C16:1) | Acetyl-CoA + 19 H+ + 7 Malonyl-CoA + 13 NADPH => 7 CO2 + 8 CoA + 6 H2O + Hexadecenoate (n-C16:1) + 13 NADP+ | cytosol | - | fabF and D3P10_RS09495 | -

Genes: fabF, D3P10_RS09495